Methionine and cysteine metabolism in Actinomyces viscosus C505
Subsystem of AGORA 1.03 Actinomyces viscosus C505, a genome-scale metabolic model of Actinomyces viscosus C505. It holds 20 reactions and 19 genes.

1. homoserine O-trans-acetylase (HSERTA), EC 2.3.1.31
   Acetyl-CoA + L-homoserine ⇌ O-Acetyl-L-homoserine + Coenzyme A  (cytosol)
   Genes: 562973.4.peg.2218 or 562973.4.peg.2603

2. O-acetylhomoserine (thiol)-lyase (AHSERL2), EC 2.5.1.49
   O-Acetyl-L-homoserine + Hydrogen sulfide → acetate + proton + L-homocysteine  (cytosol)
   Genes: 562973.4.peg.2220

3. O-Acetyl-L-homoserine acetate-lyase (AHSERL3)
   O-Acetyl-L-homoserine + Reduced thioredoxin + thiosulfate(2-) ⇌ acetate + proton + L-homocysteine + Sulfite + Oxidized thioredoxin  (cytosol)
   Genes: 562973.4.peg.2220

4. cysteine synthase (Thiosulfate) (CYSS3r)
   O-Acetyl-L-serine + Reduced thioredoxin + thiosulfate(2-) ⇌ acetate + L-cysteine + proton + Sulfite + Oxidized thioredoxin  (cytosol)
   Genes: 562973.4.peg.1572 or 562973.4.peg.236

5. O-Acetyl-L-homoserine succinate-lyase (adding cysteine) (METB1), EC 2.5.1.48
   O-Acetyl-L-homoserine + L-cysteine → acetate + L-cystathionine + proton  (cytosol)
   Genes: 562973.4.peg.1131

6. O-succinylhomoserine lyase reversible (SHSL1r)
   L-cysteine + O-Succinyl-L-homoserine ⇌ L-cystathionine + proton + Succinate  (cytosol)
   Genes: 562973.4.peg.1131

7. O-succinylhomoserine lyase (elimination), reversible (SHSL4r), EC 2.5.1.48, 4.2.99.9, 4.3.1
   Water + O-Succinyl-L-homoserine ⇌ 2-Oxobutanoate + proton + Ammonium + Succinate  (cytosol)
   Genes: g.2332.peg.873

8. homocysteine S-methyltransferase (HCYSMT), EC 2.1.1, 2.1.1.10
   S-Adenosyl-L-methionine + L-homocysteine → S-Adenosyl-L-homocysteine + proton + L-methionine  (cytosol)
   Genes: 562973.4.peg.2083

9. Methyltransferase (5MTHCYST)
   5 Methyltetrahydropteroyltri L glutamate + S-Adenosyl-L-homocysteine + proton ⇌ S-Adenosyl-L-methionine + Tetrahydropteroyltri L glutamate  (cytosol)
   Genes: g.2332.peg.2342

10. S-adenosylhomocysteine nucleosidase reversible (AHCYSNS_r), EC 3.2.2.9
   S-Adenosyl-L-homocysteine + Water ⇌ Adenine + S-Ribosyl-L-homocysteine  (cytosol)
   Genes: g.2332.peg.50 and g.2332.peg.50

11. S-ribosylhomocysteine cleavage enzyme (RHCCE), EC 4.4.1.21
   S-Ribosyl-L-homocysteine → 4,5-dihydroxy-2,3-pentanedione + L-homocysteine  (cytosol)
   Genes: g.2332.peg.165

12. Homocysteine Methyltransferase (HCYSMT2), EC 2.1.1.10
   L-homocysteine + S-Methyl-L-methionine → proton + 2 L-methionine  (cytosol)
   Genes: g.2332.peg.1738

13. Methionine Adenosyltransferase (METAT), EC 2.5.1.6
   ATP + Water + L-methionine → S-Adenosyl-L-methionine + hydrogenphosphate + Diphosphate  (cytosol)
   Genes: g.2332.peg.105

14. 5 methyltetrahydropteroyltriglutamate homocysteine S methyltransferase (MTHPTGHM)
   5 Methyltetrahydropteroyltri L glutamate + L-homocysteine → L-methionine + Tetrahydropteroyltri L glutamate  (cytosol)
   Genes: 562973.4.peg.50

15. 3-Mercaptolactate:NAD+ Oxidoreductase (MCLOR)
   3-Mercaptolactate + Nicotinamide adenine dinucleotide ⇌ proton + 3-mercaptopyruvate + Nicotinamide adenine dinucleotide - reduced  (cytosol)
   Genes: g.2332.peg.1083 or g.2332.peg.1256

16. RE3009C
   Phosphoadenosine phosphosulfate + Reduced thioredoxin → 2 proton + adenosine 3,5-bismonophosphate(4-) + Sulfite + Oxidized thioredoxin  (cytosol)
   Genes: g.2332.peg.1587 and g.2332.peg.1587

17. Serine acetyltransferase (EC 2.3.1.30) (SERATi)
   Acetyl-CoA + L-serine → O-Acetyl-L-serine + Coenzyme A  (cytosol)
   Genes: 562973.4.peg.237

18. cysteine synthase (CYSS), EC 2.5.1.47, 2.5.1.65
   O-Acetyl-L-serine + Hydrogen sulfide → acetate + L-cysteine + proton  (cytosol)
   Genes: 562973.4.peg.1572 or 562973.4.peg.236

19. O-succinylhomoserine lyase (H2S), irreversible (SHSL2), EC 2.5.1.-, 2.5.1.48
   Hydrogen sulfide + O-Succinyl-L-homoserine → proton + L-homocysteine + Succinate  (cytosol)
   Genes: 562973.4.peg.1131

20. L-Serine Ammonia-Lyase Ec:4.3.1.17 (r0060)
   L-serine → Ammonium + pyruvate  (cytosol)
   Genes: g.2332.peg.243